Capsella_grandiflora_SEED_model (dengxiao01/model_contorl): Pyrimidine metabolism
Organism: Capsella grandiflora
59 reactions and 30 genes.
The model file names no subsystems; reactions are grouped by the subsystem or pathway that their identifiers have in BiGG, VMH, KEGG or MetaCyc, so a group may be only a fragment of its pathway.

1. UDP phosphohydrolase, EC 3.6.1.5, 3.6.1.6
   H2O + UDP → Phosphate + 2 H+ + UMP  (cytosol_0)
   Genes: Cagra.4031s0059.1 or Cagra.0906s0023.1

2. ATP UMP phosphotransferase, EC 2.7.4.14, 2.7.4.22, 2.7.4.4
   ATP + H+ + UMP ⇌ ADP + UDP  (cytosol_0)
   Genes: Cagra.3924s0013.1

3. Uridine 5'-monophosphate phosphohydrolase, EC 3.1.3.5
   H2O + UMP ⇌ Phosphate + Uridine  (cytosol_0)
   Genes: Cagra.2641s0002.1 or Cagra.2692s0026.1 or Cagra.1013s0018.1

4. Uridine ribohydrolase, EC 3.2.2.3
   H2O + Uridine ⇌ Uracil + beta-D-Ribofuranose  (cytosol_0)
   Genes: Cagra.0228s0019.1

5. UDP phosphohydrolase g0, EC 3.6.1.5, 3.6.1.6
   H2O + UDP → Phosphate + 2 H+ + UMP  (Golgi_0)
   Genes: Cagra.4031s0059.1 or Cagra.0906s0023.1

6. ATP UDP phosphotransferase, EC 2.7.4.6
   ATP + UDP ⇌ ADP + UTP  (cytosol_0)
   Genes: Cagra.3839s0012.1 or Cagra.0248s0013.1 or Cagra.1226s0054.1 or Cagra.11531s0001.1

7. UTP phosphohydrolase, EC 3.6.1.15, 3.6.1.39, 3.6.1.5
   H2O + UTP → Phosphate + UDP + H+  (cytosol_0)
   Genes: Cagra.4031s0059.1 or Cagra.0906s0023.1

8. UTP L glutamine amido ligase ADP forming, EC 6.3.4.2
   H2O + ATP + L-Glutamine + UTP → ADP + Phosphate + L-Glutamate + CTP + 2 H+  (cytosol_0)
   Genes: Cagra.5641s0031.1 or Cagra.1508s0116.1 or Cagra.7519s0001.1 or Cagra.0753s0026.1 or Cagra.4169s0001.1

9. CTP phosphohydrolase, EC 3.6.1.15, 3.6.1.5
   H2O + CTP → Phosphate + H+ + CDP  (cytosol_0)
   Genes: Cagra.4031s0059.1 or Cagra.0906s0023.1

10. ATP:CMP phosphotransferase, EC 2.7.4.14, 2.7.4.25
   ATP + CMP + H+ ⇌ ADP + CDP  (cytosol_0)
   Genes: Cagra.3924s0013.1

11. CDP phosphohydrolase, EC 3.6.1.5, 3.6.1.6
   H2O + CDP → Phosphate + CMP + 2 H+  (cytosol_0)
   Genes: Cagra.4031s0059.1 or Cagra.0906s0023.1

12. ATP CDP phosphotransferase, EC 2.7.4.6
   ATP + CDP ⇌ ADP + CTP  (cytosol_0)
   Genes: Cagra.3839s0012.1 or Cagra.0248s0013.1 or Cagra.1226s0054.1 or Cagra.11531s0001.1

13. ATP UDP phosphotransferase d0, EC 2.7.4.6
   ATP + UDP ⇌ ADP + UTP  (stroma_0)
   Genes: Cagra.3839s0012.1 or Cagra.0248s0013.1 or Cagra.1226s0054.1 or Cagra.11531s0001.1

14. ATP UDP phosphotransferase m0, EC 2.7.4.6
   ATP + UDP ⇌ ADP + UTP  (mitochondria_0)
   Genes: Cagra.3839s0012.1 or Cagra.0248s0013.1 or Cagra.1226s0054.1 or Cagra.11531s0001.1

15. ATP UDP phosphotransferase n0, EC 2.7.4.6
   ATP + UDP ⇌ ADP + UTP  (nucleus_0)
   Genes: Cagra.3839s0012.1 or Cagra.0248s0013.1 or Cagra.1226s0054.1 or Cagra.11531s0001.1

16. ATP UDP phosphotransferase x0, EC 2.7.4.6
   ATP + UDP ⇌ ADP + UTP  (peroxisome_0)
   Genes: Cagra.3839s0012.1 or Cagra.0248s0013.1 or Cagra.1226s0054.1 or Cagra.11531s0001.1

17. UTP phosphohydrolase g0, EC 3.6.1.15, 3.6.1.39, 3.6.1.5
   H2O + UTP → Phosphate + UDP + H+  (Golgi_0)
   Genes: Cagra.4031s0059.1 or Cagra.0906s0023.1

18. Cytidine-5'-monophosphate phosphohydrolase, EC 3.1.3.5, 3.1.3.91
   H2O + CMP ⇌ Phosphate + Cytidine  (cytosol_0)
   Genes: Cagra.2641s0002.1 or Cagra.2692s0026.1 or Cagra.1013s0018.1

19. CTP phosphohydrolase g0, EC 3.6.1.15, 3.6.1.5
   H2O + CTP → Phosphate + H+ + CDP  (Golgi_0)
   Genes: Cagra.4031s0059.1 or Cagra.0906s0023.1

20. CDP phosphohydrolase g0, EC 3.6.1.5, 3.6.1.6
   H2O + CDP → Phosphate + CMP + 2 H+  (Golgi_0)
   Genes: Cagra.4031s0059.1 or Cagra.0906s0023.1

21. ATP CDP phosphotransferase d0, EC 2.7.4.6
   ATP + CDP ⇌ ADP + CTP  (stroma_0)
   Genes: Cagra.3839s0012.1 or Cagra.0248s0013.1 or Cagra.1226s0054.1 or Cagra.11531s0001.1

22. ATP CDP phosphotransferase m0, EC 2.7.4.6
   ATP + CDP ⇌ ADP + CTP  (mitochondria_0)
   Genes: Cagra.3839s0012.1 or Cagra.0248s0013.1 or Cagra.1226s0054.1 or Cagra.11531s0001.1

23. ATP CDP phosphotransferase n0, EC 2.7.4.6
   ATP + CDP ⇌ ADP + CTP  (nucleus_0)
   Genes: Cagra.3839s0012.1 or Cagra.0248s0013.1 or Cagra.1226s0054.1 or Cagra.11531s0001.1

24. ATP CDP phosphotransferase x0, EC 2.7.4.6
   ATP + CDP ⇌ ADP + CTP  (peroxisome_0)
   Genes: Cagra.3839s0012.1 or Cagra.0248s0013.1 or Cagra.1226s0054.1 or Cagra.11531s0001.1

25. hydrogen carbonate L glutamine amido ligase ADP forming carbamate phosphorylating d0, EC 6.3.5.5
   H2O + 2 ATP + L-Glutamine + H2CO3 → 2 ADP + Phosphate + L-Glutamate + 2 H+ + Carbamoylphosphate  (stroma_0)
   Genes: Cagra.5647s0022.1 or Cagra.11216s0004.1

26. Carbamoyl-phosphate:L-aspartate carbamoyltransferase, EC 2.1.3.2
   L-Aspartate + Carbamoylphosphate ⇌ Phosphate + H+ + N-Carbamoyl-L-aspartate  (stroma_0)
   Genes: Cagra.0316s0031.1

27. (S)-Dihydroorotate amidohydrolase, EC 3.5.2.3
   H2O + S-Dihydroorotate ⇌ H+ + N-Carbamoyl-L-aspartate  (stroma_0)
   Genes: unknown gene

28. 5,6-Dihydrouracil:NADP+ oxidoreductase, EC 1.3.1.2
   NADP + Hydrouracil ⇌ NADPH + H+ + Uracil  (stroma_0)
   Genes: Cagra.1378s0005.1

29. UMP diphosphate phospho alpha D ribosyltransferase d0, EC 2.4.2.9
   Uracil + PRPP → PPi + H+ + UMP  (stroma_0)
   Genes: Cagra.2252s0021.1

30. dCMP aminohydrolase, EC 3.5.4.12
   H2O + H+ + dCMP → NH3 + dUMP  (cytosol_0)
   Genes: Cagra.0134s0003.1

31. 5,10-Methylenetetrahydrofolate:dUMP C-methyltransferase, EC 2.1.1.45
   5-10-Methylenetetrahydrofolate + dUMP → dTMP + Dihydrofolate  (cytosol_0)
   Genes: Cagra.2350s0006.1 or Cagra.7793s0004.1 or Cagra.0808s0008.1

32. ATP:dTMP phosphotransferase, EC 2.7.4.12, 2.7.4.13, 2.7.4.9
   ATP + H+ + dTMP ⇌ ADP + dTDP  (cytosol_0)
   Genes: Cagra.1317s0070.1

33. dTDP phosphohydrolase, EC 3.6.1.5, 3.6.1.6
   H2O + dTDP → Phosphate + 2 H+ + dTMP  (cytosol_0)
   Genes: Cagra.4031s0059.1 or Cagra.0906s0023.1

34. ATP dTDP phosphotransferase, EC 2.7.4.6
   ATP + dTDP ⇌ ADP + TTP  (cytosol_0)
   Genes: Cagra.3839s0012.1 or Cagra.0248s0013.1 or Cagra.1226s0054.1 or Cagra.11531s0001.1

35. dTTP nucleotidohydrolase, EC 3.6.1.15, 3.6.1.39, 3.6.1.5
   H2O + TTP → Phosphate + H+ + dTDP  (cytosol_0)
   Genes: Cagra.4031s0059.1 or Cagra.0906s0023.1

36. Orotidine 5 phosphate diphosphate phospho alpha D ribosyl transferase, EC 2.4.2.10
   PRPP + Orotate → PPi + H+ + Orotidylic acid  (cytosol_0)
   Genes: Cagra.0562s0039.1

37. orotidine 5 phosphate carboxy lyase UMP forming, EC 4.1.1.23
   H+ + Orotidylic acid → CO2 + UMP  (cytosol_0)
   Genes: Cagra.0562s0039.1

38. (S)-Dihydroorotate amidohydrolase, EC 3.5.2.3
   H2O + S-Dihydroorotate ⇌ H+ + N-Carbamoyl-L-aspartate  (cytosol_0)
   Genes: unknown gene

39. ATP dTDP phosphotransferase d0, EC 2.7.4.6
   ATP + dTDP ⇌ ADP + TTP  (stroma_0)
   Genes: Cagra.3839s0012.1 or Cagra.0248s0013.1 or Cagra.1226s0054.1 or Cagra.11531s0001.1

40. ATP dTDP phosphotransferase n0, EC 2.7.4.6
   ATP + dTDP ⇌ ADP + TTP  (nucleus_0)
   Genes: Cagra.3839s0012.1 or Cagra.0248s0013.1 or Cagra.1226s0054.1 or Cagra.11531s0001.1

41. ATP dTDP phosphotransferase x0, EC 2.7.4.6
   ATP + dTDP ⇌ ADP + TTP  (peroxisome_0)
   Genes: Cagra.3839s0012.1 or Cagra.0248s0013.1 or Cagra.1226s0054.1 or Cagra.11531s0001.1

42. ATP:dTMP phosphotransferase, EC 2.7.4.12, 2.7.4.13, 2.7.4.9
   ATP + H+ + dTMP ⇌ ADP + dTDP  (mitochondria_0)
   Genes: Cagra.1317s0070.1

43. ATP dTDP phosphotransferase m0, EC 2.7.4.6
   ATP + dTDP ⇌ ADP + TTP  (mitochondria_0)
   Genes: Cagra.3839s0012.1 or Cagra.0248s0013.1 or Cagra.1226s0054.1 or Cagra.11531s0001.1

44. dTTP nucleotidohydrolase, EC 3.6.1.15, 3.6.1.39, 3.6.1.5
   H2O + TTP → Phosphate + H+ + dTDP  (Golgi_0)
   Genes: Cagra.4031s0059.1 or Cagra.0906s0023.1

45. dTDP phosphohydrolase g0, EC 3.6.1.5, 3.6.1.6
   H2O + dTDP → Phosphate + 2 H+ + dTMP  (Golgi_0)
   Genes: Cagra.4031s0059.1 or Cagra.0906s0023.1

46. 5,6-Dihydrouracil amidohydrolase, EC 3.5.2.2
   H2O + Hydrouracil → H+ + 3-Ureidopropanoate  (cytosol_0)
   Genes: Cagra.0884s0012.1

47. N-Carbamoyl-beta-alanine amidohydrolase, EC 3.5.1.6
   H2O + 2 H+ + 3-Ureidopropanoate → CO2 + NH3 + beta-Alanine  (cytosol_0)
   Genes: Cagra.0248s0119.1

48. 5,6-Dihydrouracil amidohydrolase, EC 3.5.2.2
   H2O + Hydrouracil → H+ + 3-Ureidopropanoate  (endoplasmic_Reticulum_0)
   Genes: Cagra.0884s0012.1

49. ATP dCDP phosphotransferase, EC 2.7.4.6
   ATP + dCDP ⇌ ADP + dCTP  (cytosol_0)
   Genes: Cagra.3839s0012.1 or Cagra.0248s0013.1 or Cagra.1226s0054.1 or Cagra.11531s0001.1

50. ATP dCDP phosphotransferase d0, EC 2.7.4.6
   ATP + dCDP ⇌ ADP + dCTP  (stroma_0)
   Genes: Cagra.3839s0012.1 or Cagra.0248s0013.1 or Cagra.1226s0054.1 or Cagra.11531s0001.1

51. ATP dCDP phosphotransferase m0, EC 2.7.4.6
   ATP + dCDP ⇌ ADP + dCTP  (mitochondria_0)
   Genes: Cagra.3839s0012.1 or Cagra.0248s0013.1 or Cagra.1226s0054.1 or Cagra.11531s0001.1

52. ATP dCDP phosphotransferase n0, EC 2.7.4.6
   ATP + dCDP ⇌ ADP + dCTP  (nucleus_0)
   Genes: Cagra.3839s0012.1 or Cagra.0248s0013.1 or Cagra.1226s0054.1 or Cagra.11531s0001.1

53. ATP dCDP phosphotransferase x0, EC 2.7.4.6
   ATP + dCDP ⇌ ADP + dCTP  (peroxisome_0)
   Genes: Cagra.3839s0012.1 or Cagra.0248s0013.1 or Cagra.1226s0054.1 or Cagra.11531s0001.1

54. ATP dUDP phosphotransferase, EC 2.7.4.6
   ATP + dUDP ⇌ ADP + dUTP  (cytosol_0)
   Genes: Cagra.3839s0012.1 or Cagra.0248s0013.1 or Cagra.1226s0054.1 or Cagra.11531s0001.1

55. dUTP nucleotidohydrolase, EC 3.6.1.19, 3.6.1.23
   H2O + dUTP → PPi + 2 H+ + dUMP  (cytosol_0)
   Genes: Cagra.0448s0034.1

56. ATP dUDP phosphotransferase d0, EC 2.7.4.6
   ATP + dUDP ⇌ ADP + dUTP  (stroma_0)
   Genes: Cagra.3839s0012.1 or Cagra.0248s0013.1 or Cagra.1226s0054.1 or Cagra.11531s0001.1

57. ATP dUDP phosphotransferase m0, EC 2.7.4.6
   ATP + dUDP ⇌ ADP + dUTP  (mitochondria_0)
   Genes: Cagra.3839s0012.1 or Cagra.0248s0013.1 or Cagra.1226s0054.1 or Cagra.11531s0001.1

58. ATP dUDP phosphotransferase n0, EC 2.7.4.6
   ATP + dUDP ⇌ ADP + dUTP  (nucleus_0)
   Genes: Cagra.3839s0012.1 or Cagra.0248s0013.1 or Cagra.1226s0054.1 or Cagra.11531s0001.1

59. ATP dUDP phosphotransferase x0, EC 2.7.4.6
   ATP + dUDP ⇌ ADP + dUTP  (peroxisome_0)
   Genes: Cagra.3839s0012.1 or Cagra.0248s0013.1 or Cagra.1226s0054.1 or Cagra.11531s0001.1